Alanine and aspartate metabolism in Escherichia coli KTE54
Subsystem of AGORA2 Escherichia coli KTE54, a genome-scale metabolic model of Escherichia coli KTE54, version 2.01. It holds 13 reactions and 21 genes.

- L-alanine ⇌ D-alanine in the cytosol. Alanine Racemase (EC 5.1.1.1), encoded by 1182661.3.906.peg or 1182661.3.2494.peg.
- 2 D-alanine + ATP → ADP + D-Alanyl-D-alanine + proton + hydrogenphosphate in the cytosol. D-alanine--D-alanine ligase (EC 6.3.2.4), no gene assigned.
- D-alanine + Flavin adenine dinucleotide oxidized + Water → Flavin adenine dinucleotide reduced + Ammonium + Pyruvate in the cytosol. D-Amino acid dehydrogenase (EC 1.4.99.1), encoded by A1SG_RS09865 or WP_001266908.1.
- N-acetyl-L-aspartate(2-) + Water → Acetate + L-aspartate in the cytosol. N-Acetyl-L-Aspartate Amidohydrolase (EC 3.5.1.15), encoded by A1SG_RS07355.
- L-aspartate + ATP + L-citrulline → AMP + N(omega)-(L-Arginino)succinate + proton + Diphosphate in the cytosol. Argininosuccinate Synthase (EC 6.3.4.5), encoded by 1182661.3.4452_23.peg.
- N(omega)-(L-Arginino)succinate ⇌ L-arginine + Fumarate in the cytosol. Argininosuccinate Lyase (EC 4.3.2.1), encoded by 1182661.3.2454_25.peg or 1182661.3.812_26.peg.
- L-aspartate + ATP + L-glutamine + Water → AMP + L-asparagine + L-glutamate + proton + Diphosphate in the cytosol. Asparagine Synthase (Glutamine-Hydrolysing) (EC 6.3.5.4), encoded by 1182661.3.1971_11.peg.
- L-aspartate + ATP + Ammonium ⇌ ADP + L-asparagine + proton + hydrogenphosphate in the cytosol. L Aspartate ammonia ligase ADP forming, encoded by A1SG_RS01325.
- L-asparagine + Water → L-aspartate + Ammonium in the cytosol. L-Asparagine Amidohydrolase / Cyanoamino Acid Metabolism / Nitrogen Metabolism Ec:3.5.1.1 Ec:3.5.1.38, encoded by 1182661.3.3005_16.peg or 1182661.3.4206_15.peg.
- L-aspartate + ATP + Ammonium → AMP + L-asparagine + proton + Diphosphate in the cytosol. asparagine synthetase (EC 6.3.1.1), encoded by 1182661.3.599.peg.
- L-aspartate → Fumarate + Ammonium in the cytosol. L-aspartase (EC 4.3.1.1), encoded by A1SG_RS16855 or WP_000069437.1.
- 2-Oxoglutarate + L-aspartate ⇌ L-glutamate + Oxaloacetate in the cytosol. Aspartate Transaminase (EC 2.6.1.1), encoded by 1182661.3.1174.peg or 1182661.3.2257.peg or 1182661.3.2694.peg or 1182661.3.3888.peg.
- threo-3-Hydroxy-L-aspartate ⇌ Ammonium + Oxaloacetate in the cytosol. threo-3-hydroxy-L-aspartate ammonia-lyase, encoded by WP_000695027.1 or A1SG_RS12005.

Genes: 1182661.3.906.peg, 1182661.3.2494.peg, 1182661.3.2454_25.peg, 1182661.3.812_26.peg, 1182661.3.4452_23.peg, 1182661.3.1971_11.peg, 1182661.3.599.peg, A1SG_RS01325, A1SG_RS16855, WP_000069437.1, 1182661.3.1174.peg, 1182661.3.2257.peg, 1182661.3.2694.peg, 1182661.3.3888.peg, A1SG_RS09865, WP_001266908.1, A1SG_RS07355, WP_000695027.1, A1SG_RS12005, 1182661.3.3005_16.peg, 1182661.3.4206_15.peg